One subsystem of Path2Models BMID000000141236, a genome-scale metabolic model of Streptococcus pyogenes serotype M5 (strain Manfredo): 1 reaction and 1 gene.
The model assigns no subsystems; reactions are grouped by the KEGG pathway of their KEGG reaction, so a group may be only a fragment of its pathway. Arrows are two-way because the pipeline did not curate directions.

1. dTDPglucose 4,6-hydro-lyase, EC 4.2.1.46
   H2O + dTDP-4-dehydro-6-deoxy-alpha-D-glucose ⇌ dTDP-alpha-D-glucose  (intracellular)
   Genes: SpyM51071

Subsystem: Biosynthesis of vancomycin group antibiotics